One subsystem of ModelinRefCondition_dna5mtc (SystemsBioinformatics/cbmpy), a genome-scale metabolic model of an organism or community that the file does not name: 19 reactions.
The model file names no subsystems; reactions are grouped by the subsystem or pathway that their identifiers have in BiGG, VMH, KEGG or MetaCyc, so a group may be only a fragment of its pathway.

1. precorrin-6A reductase, EC 1.3.1.54
   H+ + NADPH + Precorrin 6A → NADP+ + Precorrin 6B  (cytosol)

2. precorrin-6Y C5,15-methyltransferase (decarboxylating), EC 2.1.1.132
   2 S-Adenosyl-L-methionine + Precorrin 6B → 2 H+ + CO2 + 2 S-Adenosyl-L-homocysteine + Precorrin 8  (cytosol)

3. Hydrogenobyrinate  <=> Hydrogenobyrinate a,c diamide
   2 ATP + H2O + 2 L-Glutamine + Reduced ferredoxin + Hydrogenobyrinate → 2 ADP + H+ + Diphosphate + 2 L-Glutamate + Oxidized ferredoxin + Hydrogenobyrinate a,c diamide  (cytosol)

4. chlorophyll a synthase, EC 2.5.1.62
   H+ + Chlorophyllide a + Phytyl diphosphate → Diphosphate + Chlorophyll a  (cytosol)

5. precorrin-2 C20-methyltransferase, EC 2.1.1.130
   S-Adenosyl-L-methionine + dihydrosirohydrochlorin → H+ + S-Adenosyl-L-homocysteine + Precorrin 3 A  (cytosol)

6. Precorrin 3A + Oxygen <=> Precorrin 3B
   H+ + 0.5 O2 + Precorrin 3 A → Precorrin 3B  (cytosol)

7. precorrin-3B C17-methyltransferase, EC 2.1.1.131
   S-Adenosyl-L-methionine + Precorrin 3B → 3 H+ + S-Adenosyl-L-homocysteine + Precorrin 4  (cytosol)

8. precorrin-4 C11-methyltransferase, EC 2.1.1.133
   S-Adenosyl-L-methionine + Precorrin 4 → H+ + S-Adenosyl-L-homocysteine + Precorrin 5  (cytosol)

9. cob(I)yrinic acid a,c-diamide adenosyltransferase, EC 2.5.1.17
   ATP + H+ + Cob(I)yrinate a,c diamide → Adenosyl cobyrinate diamide + Inorganic triphosphate  (cytosol)

10. uroporphyrinogen decarboxylase (uroporphyrinogen I), EC 4.1.1.37
   4 H+ + Uroporphyrinogen I → 4 CO2 + Coproporphyrinogen I  (cytosol)

11. Mg-protoporphyrin IX magnesium-lyase, EC 6.6.1.1
   ATP + H2O + Protoporphyrin + magnesium ⇌ ADP + 3 H+ + Phosphate + Magnesium protoporphyrin  (cytosol)

12. S-adenosyl-L-methionine_magnesium-protoporphyrin-IX O-methyltransferase, EC 2.1.1.11
   S-Adenosyl-L-methionine + Magnesium protoporphyrin → S-Adenosyl-L-homocysteine + Magnesium protoporphyrin monomethyl ester  (cytosol)

13. magnesium-protoporphyrin-IX 13-monomethyl ester,NADPH_h2o oxidoreductase (hydroxylating)
   H2O + NADP+ + Magnesium protoporphyrin monomethyl ester → H+ + NADPH + 13(1)-Hydroxy-magnesium-protoporphyrin IX 13-monomethyl ester  (cytosol)

14. magnesium-protoporphyrin-IX 13-monomethyl ester,NADPH_oxygen oxidoreductase (hydroxylating), EC 1.14.13.81
   H+ + O2 + NADPH + 13(1)-Hydroxy-magnesium-protoporphyrin IX 13-monomethyl ester → 2 H2O + NADP+ + 13(1)-Oxo-magnesium-protoporphyrin IX 13-monomethyl ester  (cytosol)

15. magnesium-protoporphyrin-IX 13-monomethyl ester NADPH_oxygen oxidoreductase (hydroxylating), EC 1.14.13.81
   H+ + O2 + NADPH + 13(1)-Oxo-magnesium-protoporphyrin IX 13-monomethyl ester → 2 H2O + NADP+ + Divinylprotochlorophyllide  (cytosol)

16. divinyl protochlorophyllide a 8-vinyl-reductase, EC 1.3.1.75
   H+ + NADPH + Divinylprotochlorophyllide → NADP+ + Protochlorophyllide  (cytosol)

17. magnesium-protoporphyrin-IX 13-monomethyl ester,NADPH
   NADP+ + 13(1)-Oxo-magnesium-protoporphyrin IX 13-monomethyl ester → H+ + NADPH + Divinylprotochlorophyllide  (cytosol)

18. magnesium-protoporphyrin-IX 13-monomethyl ester,NADPH
   NADP+ + 13(1)-Hydroxy-magnesium-protoporphyrin IX 13-monomethyl ester → H+ + NADPH + 13(1)-Oxo-magnesium-protoporphyrin IX 13-monomethyl ester  (cytosol)

19. magnesium-protoporphyrin-IX 13-monomethyl ester,NADPH_oxygen oxidoreductase (hydroxylating), EC 1.14.13.81
   H+ + O2 + NADPH + Magnesium protoporphyrin monomethyl ester → H2O + NADP+ + 13(1)-Hydroxy-magnesium-protoporphyrin IX 13-monomethyl ester  (cytosol)

Subsystem: Porphyrin and chlorophyll metabolism